AGORA2 Fusobacterium necrophorum subsp funduliforme ATCC 51357: Methionine and cysteine metabolism
Organism: Fusobacterium necrophorum subsp funduliforme ATCC 51357
13 reactions and 13 genes.

1. S-adenosylhomocysteine nucleosidase reversible, EC 3.2.2.9
   S-Adenosyl-L-homocysteine + H2O <-> Adenine + S-Ribosyl-L-homocysteine  (cytosol)
   Genes: (HMPREF1049_RS09030 or HMPREF1049_RS04625) and (HMPREF1049_RS04625 or HMPREF1049_RS09030)

2. S-ribosylhomocysteine cleavage enzyme, EC 4.4.1.21
   S-Ribosyl-L-homocysteine -> 4,5-dihydroxy-2,3-pentanedione + L-homocysteine  (cytosol)

3. O-Acetyl-L-homoserine acetate-lyase, EC 2.5.1.49
   O-Acetyl-L-homoserine + Reduced thioredoxin + thiosulfate(2-) <-> Acetate + H+ + L-homocysteine + Sulfite + Oxidized thioredoxin  (cytosol)
   Genes: HMPREF1049_RS03635

4. Cystathionine Beta-Synthase, EC 4.2.1.22
   L-homocysteine + L-serine -> L-cystathionine + H2O  (cytosol)
   Genes: 1095747.3.1737_5.peg or 1095747.3.1738_5.peg

5. Methionine Synthase, EC 2.1.1.13
   5-Methyltetrahydrofolate + L-homocysteine -> H+ + L-methionine + 5,6,7,8-Tetrahydrofolate  (cytosol)
   Genes: 1095747.3.408.peg

6. Methionine Adenosyltransferase, EC 2.5.1.6
   ATP + H2O + L-methionine -> S-Adenosyl-L-methionine + phosphate + Diphosphate  (cytosol)
   Genes: HMPREF1049_RS01455

7. L-methionine-S-oxide reductase, reversible, EC 1.8.4.13, 1.8.4.14
   L-Methionine Sulfoxide + Reduced thioredoxin <-> H2O + L-methionine + Oxidized thioredoxin  (cytosol)
   Genes: HMPREF1049_RS01370

8. homoserine O-succinyltransferase, EC 2.3.1.46
   L-homoserine + Succinyl-CoA -> CoA + O-Succinyl-L-homoserine  (cytosol)
   Genes: 1095747.3.741.peg

9. O-succinylhomoserine lyase (H2S), irreversible, EC 4.2.99.9
   Hydrogen sulfide + O-Succinyl-L-homoserine -> H+ + L-homocysteine + Succinate  (cytosol)
   Genes: HMPREF1049_RS03635

10. L-Serine Ammonia-Lyase Ec:4.3.1.17
   L-serine -> Ammonium + Pyruvate  (cytosol)
   Genes: HMPREF1049_RS01850 and HMPREF1049_RS01850

11. O-acetylhomoserine (thiol)-lyase, EC 2.5.1.49
   O-Acetyl-L-homoserine + Hydrogen sulfide -> Acetate + H+ + L-homocysteine  (cytosol)
   Genes: 1095747.3.740.peg

12. Cysteine Desulfhydrase, EC 4.4.1.1
   L-cysteine + H2O -> Hydrogen sulfide + Ammonium + Pyruvate  (cytosol)
   Genes: HMPREF1049_RS09260 or HMPREF1049_RS03735

13. cysteine synthase, EC 2.5.1.47
   O-Acetyl-L-serine + Hydrogen sulfide -> Acetate + L-cysteine + H+  (cytosol)
   Genes: 1095747.3.1737_5.peg or 1095747.3.1738_5.peg

Genes: HMPREF1049_RS09030, HMPREF1049_RS04625, 1095747.3.740.peg, HMPREF1049_RS03635, HMPREF1049_RS09260, HMPREF1049_RS03735, 1095747.3.1737_5.peg, 1095747.3.1738_5.peg, 1095747.3.741.peg, HMPREF1049_RS01455, 1095747.3.408.peg, HMPREF1049_RS01370, HMPREF1049_RS01850